1236608.7 (emmamglass/Bacterial_Pathogens_GENRE_Database): Nicotinate and nicotinamide metabolism
Organism: Moraxella catarrhalis BBH18
16 reactions and 22 genes.
The model file names no subsystems; reactions are grouped by the subsystem or pathway that their identifiers have in BiGG, VMH, KEGG or MetaCyc, so a group may be only a fragment of its pathway.
The model names genes by KEGG entries, such as mct:MCR_1106. These are probably homologs, not this organism's own genes.

reaction | equation | compartment | EC | gene rule | PMID
rxn32580_c: Nad(P)(+) Transhydrogenase (B-Specific) | NAD + NADPH <-> NADH + NADP | cytosol | 1.6.1.1, 1.6.1.2, 1.6.1.3 | mct:MCR_1106 | -
rxn02204_c: Methylitaconate delta2-delta3-isomerase | Methylitaconate <-> Dimethylmaleic acid | cytosol | 5.3.3.6 | nth:Nther_2156 | -
rxn38181_c: NAD diphosphatase | H2O + NAD -> AMP + 2 H+ + Nicotinamide ribonucleotide | cytosol | 3.6.1.22, 3.6.1.9 | mcat:MC25239_01746 or mct:MCR_0878 or hco:LOKO_01610 or rta:Rta_31480 | -
rxn35311_c: Atp:Nicotinamide-Nucleotide Adenylyltransferase, Nucleus | Nicotinamide ribonucleotide + ATP <-> NAD + PPi | cytosol | 2.7.7.1, 2.7.7.18 | mct:MCR_1657 or mcat:MC25239_00197 or gdj:Gdia_1083 or mct:MCR_1646 | -
rxn30860_c: Nicotinamide ribonucleotide phosphohydrolase | H2O + Nicotinamide ribonucleotide <-> N-Ribosylnicotinamide + Phosphate | cytosol | 3.1.3.5 | bana:BARAN1_0251 or mct:MCR_0316 or csh:Closa_3590 | -
rxn01671_c: ATP:N-ribosylnicotinamide 5'-phosphotransferase | ATP + N-Ribosylnicotinamide <-> ADP + H+ + Nicotinamide ribonucleotide | cytosol | 2.7.1.22 | mct:MCR_1646 | -
rxn00940_c: Nicotinamide D-ribonucleotide phosphoribohydrolase | H2O + Nicotinamide ribonucleotide <-> H+ + ribose-5-phosphate + Nicotinamide | cytosol | 3.2.2.14, 3.2.2.6 | - | -
rxn02523_c: Maleamate Amidohydrolase | Maleate + NH3 <-> Maleamate + H2O | cytosol | 3.5.1.107 | buo:BRPE64_CCDS01820 | -
rxn38696_c: Rxnbwi-19.X | ATP + NAD <-> NADP + ADP + H+ | cytosol | 2.7.1.23 | mct:MCR_0629 | -
rxn20003_c: L-Aspartate Oxidase | O2 + L-Aspartate -> H2O2 + Iminoaspartate | cytosol | 1.4.3.16 | mct:MCR_0795 | -
rxn20661_c: Quinolinate Synthase | Iminoaspartate + Glycerone-phosphate -> Quinolinate + 2 H2O + Phosphate + H+ | cytosol | 2.5.1.72 | saga:M5M_19155 or mct:MCR_0794 | -
rxn33083_c: Nad(+) Synthase (Glutamine-Hydrolysing) | Deamido-NAD + H2O + ATP + L-Glutamine -> AMP + NAD + PPi + L-Glutamate + 2 H+ | cytosol | 6.3.5.1 | mct:MCR_0337 or lhk:LHK_01269 | -
rxn31946_c: Nicotinate Phosphoribosyltransferase | Nicotinate ribonucleotide + PPi <-> Niacin + PRPP | cytosol | 2.4.2.11 | aaxa:NCTC10138_01451 or mct:MCR_1152 | -
rxn35310_c: Atp:Nicotinamide-Nucleotide Adenylyltransferase, Nucleus | ATP + Nicotinate ribonucleotide -> PPi + Deamido-NAD | cytosol | 2.7.7.1, 2.7.7.18 | mct:MCR_1657 or mcat:MC25239_00197 or gdj:Gdia_1083 or mct:MCR_1646 | -
rxn02154_c: Deamino-NAD+ nucleotidohydrolase | H2O + Deamido-NAD <-> AMP + 2 H+ + Nicotinate ribonucleotide | cytosol | 3.6.1.22, 3.6.1.9 | mcat:MC25239_01746 or mct:MCR_0878 or hco:LOKO_01610 or rta:Rta_31480 | -
rxn02400_c: Nicotinate D-ribonucleotide phosphohydrolase | H2O + Nicotinate ribonucleotide -> Nicotinate D-ribonucleoside + Phosphate | cytosol | 3.1.3.5 | bana:BARAN1_0251 or mct:MCR_0316 or csh:Closa_3590 | -

Genes: mct:MCR_0337, lhk:LHK_01269, mct:MCR_1106, aaxa:NCTC10138_01451, mct:MCR_1152, nth:Nther_2156, mct:MCR_1657, mcat:MC25239_00197, gdj:Gdia_1083, mct:MCR_1646, mcat:MC25239_01746, mct:MCR_0878, hco:LOKO_01610, rta:Rta_31480, buo:BRPE64_CCDS01820, saga:M5M_19155, mct:MCR_0794, mct:MCR_0629, mct:MCR_0795, bana:BARAN1_0251, mct:MCR_0316, csh:Closa_3590